Nucleotide Salvage Pathway in Escherichia coli (genome 562.46743)
Subsystem of BiGGr 562_46743, a genome-scale metabolic model of Escherichia coli (genome 562.46743). It holds 128 reactions and 84 genes.
The model file names no subsystems; reactions are grouped by the subsystem or pathway that their identifiers have in BiGG, VMH, KEGG or MetaCyc, so a group may be only a fragment of its pathway.

1. Ap5A hydrolase (AP5AH), EC 3.6.1.61
   P(1),P(5)-bis(5'-adenosyl) pentaphosphate(5-) + water → ADP(3-) + ATP(4-) + 2 hydron  (cytosol)
   Genes: CICGLJBL_04623

2. nucleoside-diphosphate kinase (ATP:dGDP) (NDPK5), EC 2.7.4.6
   ATP(4-) + dGDP(3-) ⇌ ADP(3-) + dGTP(4-)  (cytosol)
   Genes: CICGLJBL_04151 or CICGLJBL_01321

3. nucleoside-diphosphate kinase (ATP:dUDP) (NDPK6), EC 2.7.4.6
   ATP(4-) + dUDP(3-) ⇌ ADP(3-) + dUTP(4-)  (cytosol)
   Genes: CICGLJBL_04151 or CICGLJBL_01321

4. nucleoside-diphosphate kinase (ATP:dADP) (NDPK8), EC 2.7.4.6
   ATP(4-) + dADP(3-) ⇌ ADP(3-) + dATP(4-)  (cytosol)
   Genes: CICGLJBL_04151 or CICGLJBL_01321

5. adentylate kinase (ITP) (ADK4)
   adenosine 5'-monophosphate(2-) + ITP(4-) ⇌ ADP(3-) + IDP(3-)  (cytosol)
   Genes: CICGLJBL_04151

6. UMP kinase (UMPK), EC 2.7.4.14, 2.7.4.22, 2.7.4.4
   ATP(4-) + uridine 5'-monophosphate(2-) ⇌ ADP(3-) + UDP(3-)  (cytosol)
   Genes: CICGLJBL_03672 or CICGLJBL_04507

7. nucleoside-diphosphate kinase (ATP:dCDP) (NDPK7), EC 2.7.4.6
   ATP(4-) + dCDP(3-) ⇌ ADP(3-) + dCTP(4-)  (cytosol)
   Genes: CICGLJBL_04151 or CICGLJBL_01321

8. adenylate kinase (ADK1), EC 2.7.4.3
   adenosine 5'-monophosphate(2-) + ATP(4-) ⇌ 2 ADP(3-)  (cytosol)
   Genes: CICGLJBL_04151

9. nucleoside-diphosphate kinase (ATP:UDP) (NDPK2), EC 2.7.4.6
   ATP(4-) + UDP(3-) ⇌ ADP(3-) + UTP(4-)  (cytosol)
   Genes: CICGLJBL_04151 or CICGLJBL_01321

10. nucleoside-diphosphate kinase (ATP:CDP) (NDPK3), EC 2.7.4.6
   ATP(4-) + CDP(3-) ⇌ ADP(3-) + CTP(4-)  (cytosol)
   Genes: CICGLJBL_01321 or CICGLJBL_04151

11. nucleoside-diphosphate kinase (ATP:dTDP) (NDPK4), EC 2.7.4.6
   ATP(4-) + dTDP(3-) ⇌ ADP(3-) + dTTP(4-)  (cytosol)
   Genes: CICGLJBL_04151 or CICGLJBL_01321

12. deoxyguanylate kinase (dGMP:ATP) (DGK1), EC 2.7.4.12, 2.7.4.13, 2.7.4.8
   ATP(4-) + 2'-deoxyguanosine 5'-monophosphate(2-) ⇌ ADP(3-) + dGDP(3-)  (cytosol)
   Genes: CICGLJBL_00151

13. dTMP kinase (DTMPK), EC 2.7.4.12, 2.7.4.13, 2.7.4.9
   ATP(4-) + dTMP(2-) ⇌ ADP(3-) + dTDP(3-)  (cytosol)
   Genes: CICGLJBL_03213

14. nucleoside-diphosphate kinase (ATP:GDP) (NDPK1), EC 2.7.4.6
   ATP(4-) + GDP(3-) ⇌ ADP(3-) + GTP(4-)  (cytosol)
   Genes: CICGLJBL_04151 or CICGLJBL_01321

15. adentylate kinase (GTP) (ADK3), EC 2.7.4.10, 2.7.4.4
   adenosine 5'-monophosphate(2-) + GTP(4-) ⇌ ADP(3-) + GDP(3-)  (cytosol)
   Genes: CICGLJBL_04151

16. cytidylate kinase (CMP) (CYTK1), EC 2.7.4.14, 2.7.4.25
   ATP(4-) + cytidine 5'-monophosphate(2-) ⇌ ADP(3-) + CDP(3-)  (cytosol)
   Genes: CICGLJBL_03672

17. cytidylate kinase (dCMP) (CYTK2), EC 2.7.4.13, 2.7.4.14, 2.7.4.25
   ATP(4-) + 2'-deoxycytosine 5'-monophosphate(2-) ⇌ ADP(3-) + dCDP(3-)  (cytosol)
   Genes: CICGLJBL_03672

18. guanylate kinase (GMP:ATP) (GK1), EC 2.7.4.8
   ATP(4-) + guanosine 5'-monophosphate(2-) ⇌ ADP(3-) + GDP(3-)  (cytosol)
   Genes: CICGLJBL_00151

19. deoxyadenylate kinase (DADK), EC 2.7.4.11, 2.7.4.13, 2.7.4.3
   ATP(4-) + 2'-deoxyadenosine 5'-monophosphate(2-) ⇌ ADP(3-) + dADP(3-)  (cytosol)
   Genes: CICGLJBL_04151

20. nucleoside-diphosphatase (GDP) (NDP3), EC 3.6.1.42, 3.6.1.5, 3.6.1.6
   GDP(3-) + water → guanosine 5'-monophosphate(2-) + hydron + hydrogenphosphate  (cytosol)
   Genes: CICGLJBL_03093 or CICGLJBL_00182

21. 5'-nucleotidase (GMP) (NTD9), EC 3.1.3.5
   guanosine 5'-monophosphate(2-) + water → guanosine + hydrogenphosphate  (cytosol)
   Genes: CICGLJBL_01092 or CICGLJBL_00441 or CICGLJBL_03966

22. purine-nucleoside phosphorylase (Guanosine) (PUNP3), EC 2.4.2.1, 2.4.2.15
   guanosine + hydrogenphosphate ⇌ guanine + alpha-D-ribose 1-phosphate(2-)  (cytosol)
   Genes: CICGLJBL_04692

23. guanine phosphoribosyltransferase (GUAPRT), EC 2.4.2.22, 2.4.2.7, 2.4.2.8
   guanine + 5-O-phosphonato-alpha-D-ribofuranosyl diphosphate(5-) → guanosine 5'-monophosphate(2-) + diphosphate(3-)  (cytosol)
   Genes: CICGLJBL_04551 or CICGLJBL_04410

24. nicotinate-nucleotide adenylyltransferase (NNATr), EC 2.7.7.1, 2.7.7.18
   ATP(4-) + hydron + nicotinate D-ribonucleotide(2-) ⇌ deamido-NAD(2-) + diphosphate(3-)  (cytosol)
   Genes: CICGLJBL_03999

25. purine-nucleoside phosphorylase (Deoxyguanosine) (PUNP4), EC 2.4.2.1, 2.4.2.4
   2'-deoxyguanosine + hydrogenphosphate ⇌ 2-deoxy-alpha-D-ribose 1-phosphate(2-) + guanine  (cytosol)
   Genes: CICGLJBL_04692

26. thymidine phosphorylase (TMDPP), EC 2.4.2.2, 2.4.2.4
   hydrogenphosphate + thymidine ⇌ 2-deoxy-alpha-D-ribose 1-phosphate(2-) + thymine  (cytosol)
   Genes: CICGLJBL_04694

27. purine-nucleoside phosphorylase (Deoxyinosine) (PUNP6), EC 2.4.2.1, 2.4.2.4
   2'-deoxyinosine + hydrogenphosphate ⇌ 2-deoxy-alpha-D-ribose 1-phosphate(2-) + hypoxanthine  (cytosol)
   Genes: CICGLJBL_04692

28. hypoxanthine phosphoribosyltransferase (Hypoxanthine) (HXPRT), EC 2.4.2.8
   hypoxanthine + 5-O-phosphonato-alpha-D-ribofuranosyl diphosphate(5-) → IMP(2-) + diphosphate(3-)  (cytosol)
   Genes: CICGLJBL_04410 or CICGLJBL_04551

29. 5'-nucleotidase (IMP) (NTD11), EC 3.1.3.5, 3.1.3.99
   water + IMP(2-) → inosine + hydrogenphosphate  (cytosol)
   Genes: CICGLJBL_01092 or CICGLJBL_00441

30. purine-nucleoside phosphorylase (Inosine) (PUNP5), EC 2.4.2.1, 2.4.2.15
   inosine + hydrogenphosphate ⇌ hypoxanthine + alpha-D-ribose 1-phosphate(2-)  (cytosol)
   Genes: CICGLJBL_04692

31. hypoxanthine dehydrogenase (HXAND), EC 1.17.1.4
   water + hypoxanthine + NAD(1-) → hydron + NADH(2-) + 7H-xanthine  (cytosol)
   Genes: CICGLJBL_00944 and CICGLJBL_00943 and CICGLJBL_00942

32. Adenosine deaminase (ADA), EC 3.5.4.4
   adenosine + water + hydron → inosine + ammonium  (cytosol)
   Genes: CICGLJBL_02382

33. insosine kinase (INSK), EC 2.7.1.73
   ATP(4-) + inosine → ADP(3-) + hydron + IMP(2-)  (cytosol)
   Genes: CICGLJBL_04148

34. Deoxyadenosine deaminase (DADA), EC 3.5.4.4
   2'-deoxyadenosine + water + hydron → 2'-deoxyinosine + ammonium  (cytosol)
   Genes: CICGLJBL_02382

35. adenine deaminase (ADD), EC 3.5.4.2
   adenine + water + hydron → hypoxanthine + ammonium  (cytosol)
   Genes: CICGLJBL_00078

36. cytidine deaminase (CYTD), EC 3.5.4.5
   cytidine + water + hydron → ammonium + uridine  (cytosol)
   Genes: CICGLJBL_01682

37. pyrimidine-nucleoside phosphorylase (uracil) (PYNP2r), EC 2.4.2.2, 2.4.2.3
   hydrogenphosphate + uridine ⇌ alpha-D-ribose 1-phosphate(2-) + uracil  (cytosol)
   Genes: CICGLJBL_05251

38. purine-nucleoside phosphorylase (Adenosine) (PUNP1), EC 2.4.2.1
   adenosine + hydrogenphosphate ⇌ adenine + alpha-D-ribose 1-phosphate(2-)  (cytosol)
   Genes: CICGLJBL_04692

39. adenine phosphoribosyltransferase (ADPT), EC 2.4.2.7, 2.4.2.8
   adenine + 5-O-phosphonato-alpha-D-ribofuranosyl diphosphate(5-) → adenosine 5'-monophosphate(2-) + diphosphate(3-)  (cytosol)
   Genes: CICGLJBL_04156

40. 5'-nucleotidase (AMP) (NTD7), EC 3.1.3.5
   adenosine 5'-monophosphate(2-) + water → adenosine + hydrogenphosphate  (cytosol)
   Genes: CICGLJBL_01092 or CICGLJBL_00441 or CICGLJBL_03966

41. adenosine kinase (ADNK1), EC 2.7.1.20, 2.7.1.74
   adenosine + ATP(4-) → ADP(3-) + adenosine 5'-monophosphate(2-) + hydron  (cytosol)
   Genes: CICGLJBL_04151

42. AMP nucleosidase (AMPN), EC 3.2.2.4
   adenosine 5'-monophosphate(2-) + water → adenine + D-ribofuranose 5-phosphate(2-)  (cytosol)
   Genes: CICGLJBL_01931

43. deoxycytidine deaminase (DCYTD), EC 3.5.4.5
   2'-deoxycytidine + water + hydron → 2'-deoxyuridine + ammonium  (cytosol)
   Genes: CICGLJBL_01682

44. deoxyuridine kinase (ATP:Deoxyuridine) (DURIK1), EC 2.7.1.145, 2.7.1.21
   ATP(4-) + 2'-deoxyuridine → ADP(3-) + dUMP(2-) + hydron  (cytosol)
   Genes: CICGLJBL_02960

45. thymidylate synthase (TMDS), EC 2.1.1.45
   dUMP(2-) + (6R)-5,10-methylenetetrahydrofolate(2-) → dihydrofolate(2-) + dTMP(2-)  (cytosol)
   Genes: CICGLJBL_01003

46. 5'-nucleotidase (dTMP) (NTD5), EC 3.1.3.35, 3.1.3.5, 3.1.3.89
   dTMP(2-) + water → hydrogenphosphate + thymidine  (cytosol)
   Genes: CICGLJBL_01092 or CICGLJBL_04704 or CICGLJBL_01537

47. thymidine kinase (ATP:thymidine) (TMDK1), EC 2.7.1.145, 2.7.1.21
   ATP(4-) + thymidine → ADP(3-) + dTMP(2-) + hydron  (cytosol)
   Genes: CICGLJBL_02960

48. dCTP deaminase (DCTPD), EC 3.5.4.13
   dCTP(4-) + water + hydron → dUTP(4-) + ammonium  (cytosol)
   Genes: CICGLJBL_01841

49. dUTP diphosphatase (DUTPDP), EC 3.6.1.-, 3.6.1.23, 3.6.1.9
   dUTP(4-) + water → dUMP(2-) + hydron + diphosphate(3-)  (cytosol)
   Genes: CICGLJBL_00159 or CICGLJBL_01574

50. 5'-nucleotidase (dUMP) (NTD1), EC 3.1.3.5, 3.1.3.89
   dUMP(2-) + water → 2'-deoxyuridine + hydrogenphosphate  (cytosol)
   Genes: CICGLJBL_01092 or CICGLJBL_04704 or CICGLJBL_01537

51. Cytosine deaminase (CSND), EC 3.5.4.1
   cytosine + water + hydron → ammonium + uracil  (cytosol)
   Genes: CICGLJBL_04290

52. uracil phosphoribosyltransferase (UPPRT), EC 2.4.2.9
   5-O-phosphonato-alpha-D-ribofuranosyl diphosphate(5-) + uracil → diphosphate(3-) + uridine 5'-monophosphate(2-)  (cytosol)
   Genes: CICGLJBL_01342

53. 5'-nucleotidase (UMP) (NTD2), EC 3.1.3.5
   water + uridine 5'-monophosphate(2-) → hydrogenphosphate + uridine  (cytosol)
   Genes: CICGLJBL_01092 or CICGLJBL_04704 or CICGLJBL_03966

54. uridine kinase (GTP:Uridine) (URIK2), EC 2.7.1.48
   GTP(4-) + uridine → GDP(3-) + hydron + uridine 5'-monophosphate(2-)  (cytosol)
   Genes: CICGLJBL_01840

55. Pyruvate Kinase (Anaerobic, GTP forming) (PYK3), EC 2.7.1.40
   GDP(3-) + hydron + phosphonatoenolpyruvate → GTP(4-) + pyruvate  (cytosol)
   Genes: CICGLJBL_02144

56. Nucleoside triphosphate tripolyhydrolase (NTPTP2)
   GTP(4-) + water → guanosine + triphosphate(4-)  (cytosol)
   Genes: CICGLJBL_04516

57. guanosine kinase (GSNK), EC 2.7.1.73
   ATP(4-) + guanosine → ADP(3-) + guanosine 5'-monophosphate(2-) + hydron  (cytosol)
   Genes: CICGLJBL_04148

58. dihydrouracil dehydrogenase (NAD) (DURADx), EC 1.3.1.1
   5,6-dihydrouracil + NAD(1-) ⇌ hydron + NADH(2-) + uracil  (cytosol)
   Genes: CICGLJBL_01678 and CICGLJBL_01679

59. 3-aminoacrylate hydrolase (3AMACHYD), EC 3.5.1.-
   (Z)-3-aminoacrylate + water + hydron → 3-oxopropanoate + ammonium  (cytosol)
   Genes: CICGLJBL_03416

60. malonic semialdehyde reductase (MSAR), EC 1.1.1.-, 1.1.1.298
   hydron + 3-oxopropanoate + NADPH(4-) → 3-hydroxypropionate + NADP(3-)  (cytosol)
   Genes: CICGLJBL_03417 or CICGLJBL_02670

61. Pyruvate Kinase (Anaerobic, CTP forming) (PYK4), EC 2.7.1.40
   CDP(3-) + hydron + phosphonatoenolpyruvate → CTP(4-) + pyruvate  (cytosol)
   Genes: CICGLJBL_02144

62. Nucleoside triphosphate pyrophosphorylase (ctp) (NTPP4), EC 3.6.1.65, 3.6.1.8, 3.6.1.9
   CTP(4-) + water → cytidine 5'-monophosphate(2-) + hydron + diphosphate(3-)  (cytosol)
   Genes: CICGLJBL_02243 or CICGLJBL_01050

63. 5'-nucleotidase (CMP) (NTD4), EC 3.1.3.5, 3.1.3.91
   cytidine 5'-monophosphate(2-) + water → cytidine + hydrogenphosphate  (cytosol)
   Genes: CICGLJBL_01092 or CICGLJBL_03966

64. cytidine kinase (ATP) (CYTDK1), EC 2.7.1.213, 2.7.1.48
   ATP(4-) + cytidine → ADP(3-) + cytidine 5'-monophosphate(2-) + hydron  (cytosol)
   Genes: CICGLJBL_01840

65. CMP nucleosidase (CMPN), EC 3.2.2.10
   cytidine 5'-monophosphate(2-) + water → cytosine + D-ribofuranose 5-phosphate(2-)  (cytosol)

66. Ap4A synthetase (AP4AS), EC 2.7.7
   2 ATP(4-) + hydron → P(1),P(4)-bis(5'-adenosyl) tetraphosphate(4-) + diphosphate(3-)  (cytosol)
   Genes: CICGLJBL_04928

67. Ap4A hydrolase (AP4AH), EC 3.6.1.41
   P(1),P(4)-bis(5'-adenosyl) tetraphosphate(4-) + water → 2 ADP(3-) + 2 hydron  (cytosol)
   Genes: CICGLJBL_04623

68. Pyruvate Kinase (Anaerobic, UTP forming) (PYK2), EC 2.7.1.40
   hydron + phosphonatoenolpyruvate + UDP(3-) → pyruvate + UTP(4-)  (cytosol)
   Genes: CICGLJBL_02144

69. Nucleoside triphosphate pyrophosphorylase (utp) (NTPP8), EC 3.6.1.8, 3.6.1.9
   water + UTP(4-) → hydron + diphosphate(3-) + uridine 5'-monophosphate(2-)  (cytosol)
   Genes: CICGLJBL_01050 or CICGLJBL_00572

70. Pyruvate Kinase (Anaerobic, dTTP forming) (PYK6)
   dTDP(3-) + hydron + phosphonatoenolpyruvate → dTTP(4-) + pyruvate  (cytosol)
   Genes: CICGLJBL_02144

71. Nucleoside triphosphate pyrophosphorylase (dttp) (NTPP7), EC 3.6.1.19, 3.6.1.9
   dTTP(4-) + water → dTMP(2-) + hydron + diphosphate(3-)  (cytosol)
   Genes: CICGLJBL_01050 or CICGLJBL_01574 or CICGLJBL_00572

72. pyrimidine oxygenase (PYROX)
   hydron + NADH(2-) + dioxygen + uracil → NAD(1-) + ureidoperacrylic acid  (cytosol)
   Genes: CICGLJBL_03418 and CICGLJBL_03413

73. xanthine dehydrogenase (XAND), EC 1.17.1.4
   water + NAD(1-) + 7H-xanthine → hydron + NADH(2-) + 7H-purine-2,6,8-triol  (cytosol)
   Genes: CICGLJBL_00944 and CICGLJBL_00943 and CICGLJBL_00942

74. dATP amine hydrolysis (spontaneous) (DATPHs)
   dATP(4-) + water + hydron → dITP(4-) + ammonium  (cytosol)
   Genes: none (spontaneous)

75. Nucleoside triphosphate pyrophosphorylase (ditp) (NTPP10), EC 3.6.1.-, 3.6.1.66
   dITP(4-) + water → 2'-deoxyinosine 5'-phosphate(2-) + hydron + diphosphate(3-)  (cytosol)
   Genes: CICGLJBL_00855

76. 5'-nucleotidase (dIMP) (NTD12)
   2'-deoxyinosine 5'-phosphate(2-) + water → 2'-deoxyinosine + hydrogenphosphate  (cytosol)
   Genes: CICGLJBL_01092 or CICGLJBL_01537 or CICGLJBL_00441

77. ATP amine hydrolysis (spontaneous) (ATPHs), EC 3.5.4.17, 3.5.4.18
   ATP(4-) + water + hydron → ITP(4-) + ammonium  (cytosol)
   Genes: none (spontaneous)

78. nucleoside-triphosphatase (ITP) (NTP10), EC 3.6.1, 3.6.1.5
   water + ITP(4-) → hydron + IDP(3-) + hydrogenphosphate  (cytosol)
   Genes: CICGLJBL_04896 or CICGLJBL_04682

79. GTP amine hydrolysis (spontaneous) (GTPHs)
   GTP(4-) + water + hydron → ammonium + XTP(4-)  (cytosol)
   Genes: none (spontaneous)

80. nucleoside-triphosphatase (XTP) (NTP12), EC 3.6.1
   water + XTP(4-) → hydron + hydrogenphosphate + XDP(3-)  (cytosol)
   Genes: CICGLJBL_04682

81. carbamate deaminase (CBMD), EC 3.5.1.110, 4.2.1.104
   carbamate + 2 hydron → carbon dioxide + ammonium  (cytosol)
   Genes: none (spontaneous)

82. nucleoside-triphosphatase (dITP) (NTP11)
   dITP(4-) + water → 2'-deoxyinosine 5'-diphosphate(3-) + hydron + hydrogenphosphate  (cytosol)
   Genes: CICGLJBL_04682

83. peroxyaminoacrylate reductase (POAACR)
   NADH(2-) + (Z)-3-aminoperacrylic acid → (Z)-3-aminoacrylate + water + NAD(1-)  (cytosol)
   Genes: CICGLJBL_03415

84. peroxyureidoacrylate hydrolase (URACPAH), EC 3.5.1.110
   water + ureidoperacrylic acid → carbamate + hydron + (Z)-3-aminoperacrylic acid  (cytosol)
   Genes: CICGLJBL_03414

85. nucleoside-triphosphatase (CTP) (NTP5), EC 3.6.1.15, 3.6.1.5
   CTP(4-) + water → CDP(3-) + hydron + hydrogenphosphate  (cytosol)
   Genes: CICGLJBL_04896

86. nucleoside-diphosphatase (CDP) (CDPPH), EC 3.6.1.5, 3.6.1.6
   CDP(3-) + water → cytidine 5'-monophosphate(2-) + hydron + hydrogenphosphate  (cytosol)
   Genes: CICGLJBL_00182

87. nucleoside-triphosphatase (GTP) (NTP3), EC 3.6.1.15, 3.6.1.5, 3.6.5.1
   GTP(4-) + water → GDP(3-) + hydron + hydrogenphosphate  (cytosol)
   Genes: CICGLJBL_04896 or CICGLJBL_04726 or CICGLJBL_01108 or CICGLJBL_00895 or CICGLJBL_01651 or CICGLJBL_00207 or CICGLJBL_04884

88. diguanylate cyclase (DGUNC)
   2 GTP(4-) → c-di-GMP(2-) + 2 diphosphate(3-)  (cytosol)
   Genes: CICGLJBL_02595 or CICGLJBL_02207 or CICGLJBL_02674 or CICGLJBL_03398 or CICGLJBL_02775 or (CICGLJBL_01838 and CICGLJBL_01839 and CICGLJBL_04243 and CICGLJBL_02017)

89. purine-nucleoside phosphorylase (Xanthosine) (PUNP7), EC 2.4.2.-, 2.4.2.1
   hydrogenphosphate + xanthosine ⇌ alpha-D-ribose 1-phosphate(2-) + 7H-xanthine  (cytosol)
   Genes: GAP

90. xanthine phosphoribosyltransferase (XPPT), EC 2.4.2.22, 2.4.2.8
   5-O-phosphonato-alpha-D-ribofuranosyl diphosphate(5-) + 7H-xanthine → diphosphate(3-) + 5'-xanthylate(2-)  (cytosol)
   Genes: CICGLJBL_04410

91. 5'-nucleotidase (XMP) (NTD10), EC 3.1.3.5
   water + 5'-xanthylate(2-) → hydrogenphosphate + xanthosine  (cytosol)
   Genes: CICGLJBL_01092

92. Xanthosine hydrolase (XTSNH), EC 3.2.2.1
   water + xanthosine → D-ribofuranose + 7H-xanthine  (cytosol)
   Genes: CICGLJBL_04645

93. Inosine hydrolase (INSH), EC 3.2.2.1, 3.2.2.2, 3.2.2.8
   water + inosine → hypoxanthine + D-ribofuranose  (cytosol)
   Genes: CICGLJBL_04645

94. Nucleoside triphosphate pyrophosphorylase (dctp) (NTPP3), EC 3.6.1.12, 3.6.1.65, 3.6.1.9
   dCTP(4-) + water → 2'-deoxycytosine 5'-monophosphate(2-) + hydron + diphosphate(3-)  (cytosol)
   Genes: CICGLJBL_01574 or CICGLJBL_01050 or CICGLJBL_02243

95. 5'-nucleotidase (dCMP) (NTD3), EC 3.1.3.5, 3.1.3.89
   2'-deoxycytosine 5'-monophosphate(2-) + water → 2'-deoxycytidine + hydrogenphosphate  (cytosol)
   Genes: CICGLJBL_01092 or CICGLJBL_01537

96. nucleoside-diphosphatase (UDP) (NDP7), EC 3.1.3.2, 3.6.1.5, 3.6.1.6
   water + UDP(3-) → hydron + hydrogenphosphate + uridine 5'-monophosphate(2-)  (cytosol)
   Genes: CICGLJBL_00182

97. Nucleoside triphosphate pyrophosphorylase (datp) (NTPP5), EC 3.6.1.19, 3.6.1.9
   dATP(4-) + water → 2'-deoxyadenosine 5'-monophosphate(2-) + hydron + diphosphate(3-)  (cytosol)
   Genes: CICGLJBL_02133 or CICGLJBL_01050

98. 5'-nucleotidase (dAMP) (NTD6), EC 3.1.3.5, 3.1.3.89
   2'-deoxyadenosine 5'-monophosphate(2-) + water → 2'-deoxyadenosine + hydrogenphosphate  (cytosol)
   Genes: CICGLJBL_01092 or CICGLJBL_01537

99. Nucleoside triphosphate pyrophosphorylase (dgtp) (NTPP1), EC 3.6.1.-, 3.6.1.19, 3.6.1.9
   dGTP(4-) + water → 2'-deoxyguanosine 5'-monophosphate(2-) + hydron + diphosphate(3-)  (cytosol)
   Genes: CICGLJBL_04575 or CICGLJBL_01050

100. 5'-nucleotidase (dGMP) (NTD8), EC 3.1.3.5, 3.1.3.89
   2'-deoxyguanosine 5'-monophosphate(2-) + water → 2'-deoxyguanosine + hydrogenphosphate  (cytosol)
   Genes: CICGLJBL_01092 or CICGLJBL_01537 or CICGLJBL_00441

101. Nucleoside triphosphate tripolyhydrolase (NTPTP1), EC 3.1.5.1
   dGTP(4-) + water → 2'-deoxyguanosine + triphosphate(4-)  (cytosol)
   Genes: CICGLJBL_04516

102. Nucleoside triphosphate pyrophosphorylase (atp) (NTPP6), EC 3.6.1.8, 3.6.1.9
   ATP(4-) + water → adenosine 5'-monophosphate(2-) + hydron + diphosphate(3-)  (cytosol)
   Genes: CICGLJBL_01050 or CICGLJBL_03677

103. adenylate cyclase (ADNCYC), EC 4.6.1.1
   ATP(4-) → 3',5'-cyclic AMP(1-) + diphosphate(3-)  (cytosol)
   Genes: CICGLJBL_05277

104. 3',5'-cyclic-nucleotide phosphodiesterase (PDE1), EC 3.1.4.17, 3.1.4.53
   3',5'-cyclic AMP(1-) + water → adenosine 5'-monophosphate(2-) + hydron  (cytosol)
   Genes: CICGLJBL_02776 or CICGLJBL_00776

105. Gp4G hydrolase (GP4GH)
   P(1),P(4)-bis(5'-guanosyl) tetraphosphate(4-) + water → 2 GDP(3-) + 2 hydron  (cytosol)
   Genes: CICGLJBL_04623

106. nucleoside-triphosphatase (GTP) (periplasm) (NTP3pp), EC 3.6.1.15, 3.6.1.5, 3.6.5.1
   GTP(4-) + water → GDP(3-) + hydron + hydrogenphosphate  (periplasm)
   Genes: CICGLJBL_03535

107. 5'-nucleotidase (dGMP) (NTD8pp), EC 3.1.3.5, 3.1.3.89
   2'-deoxyguanosine 5'-monophosphate(2-) + water → 2'-deoxyguanosine + hydrogenphosphate  (periplasm)
   Genes: CICGLJBL_05006 or CICGLJBL_04144

108. 2',3'-cyclic-nucleotide phosphodiesterase (UMP) (periplasm) (23PDE2pp), EC 3.1.4.16
   2',3'-cyclic UMP(1-) + water → 3'-UMP(2-) + hydron  (periplasm)
   Genes: CICGLJBL_04843

109. 3'-nucleotidase (UMP) (periplasm) (3NTD2pp), EC 3.1.3.6
   3'-UMP(2-) + water → hydrogenphosphate + uridine  (periplasm)
   Genes: CICGLJBL_04843 or CICGLJBL_04245

110. 2',3'-cyclic-nucleotide phosphodiesterase (CMP) (periplasm) (23PDE4pp), EC 3.1.4.16
   2',3'-cyclic CMP(1-) + water → 3'-CMP(2-) + hydron  (periplasm)
   Genes: CICGLJBL_04843

111. 3'-nucleotidase (CMP) (periplasm) (3NTD4pp), EC 3.1.3.6
   3'-CMP(2-) + water → cytidine + hydrogenphosphate  (periplasm)
   Genes: CICGLJBL_04843 or CICGLJBL_04245 or CICGLJBL_04245

112. 2',3'-cyclic-nucleotide phosphodiesterase (GMP) (periplasm) (23PDE9pp), EC 3.1.4.16
   2',3'-cyclic GMP(1-) + water → guanosine 3'-monophosphate(2-) + hydron  (periplasm)
   Genes: CICGLJBL_04843

113. 3'-nucleotidase (GMP) (periplasm) (3NTD9pp), EC 3.1.3.6
   guanosine 3'-monophosphate(2-) + water → guanosine + hydrogenphosphate  (periplasm)
   Genes: CICGLJBL_04843 or CICGLJBL_04245

114. 5'-nucleotidase (XMP) (NTD10pp), EC 3.1.3.5
   water + 5'-xanthylate(2-) → hydrogenphosphate + xanthosine  (periplasm)
   Genes: CICGLJBL_05006 or CICGLJBL_04144

115. 5'-nucleotidase (dUMP) (NTD1pp), EC 3.1.3.5, 3.1.3.89
   dUMP(2-) + water → 2'-deoxyuridine + hydrogenphosphate  (periplasm)
   Genes: CICGLJBL_04144 or CICGLJBL_05006

116. 5'-nucleotidase (UMP) (NTD2pp), EC 3.1.3.5
   water + uridine 5'-monophosphate(2-) → hydrogenphosphate + uridine  (periplasm)
   Genes: CICGLJBL_05006 or CICGLJBL_04144 or CICGLJBL_04245

117. 5'-nucleotidase (dCMP) (NTD3pp), EC 3.1.3.5, 3.1.3.89
   2'-deoxycytosine 5'-monophosphate(2-) + water → 2'-deoxycytidine + hydrogenphosphate  (periplasm)
   Genes: CICGLJBL_04144 or CICGLJBL_05006

118. 5'-nucleotidase (CMP) (NTD4pp), EC 3.1.3.5, 3.1.3.91
   cytidine 5'-monophosphate(2-) + water → cytidine + hydrogenphosphate  (periplasm)
   Genes: CICGLJBL_04144 or CICGLJBL_05006 or CICGLJBL_04245

119. 5'-nucleotidase (dTMP) (NTD5pp), EC 3.1.3.35, 3.1.3.5, 3.1.3.89
   dTMP(2-) + water → hydrogenphosphate + thymidine  (periplasm)
   Genes: CICGLJBL_05006 or CICGLJBL_04144

120. 5'-nucleotidase (dAMP) (NTD6pp), EC 3.1.3.5, 3.1.3.89
   2'-deoxyadenosine 5'-monophosphate(2-) + water → 2'-deoxyadenosine + hydrogenphosphate  (periplasm)
   Genes: CICGLJBL_04144 or CICGLJBL_05006

121. 5'-nucleotidase (AMP) (NTD7pp), EC 3.1.3.5
   adenosine 5'-monophosphate(2-) + water → adenosine + hydrogenphosphate  (periplasm)
   Genes: CICGLJBL_04144 or CICGLJBL_05006 or CICGLJBL_04245

122. 5'-nucleotidase (GMP) (NTD9pp), EC 3.1.3.5
   guanosine 5'-monophosphate(2-) + water → guanosine + hydrogenphosphate  (periplasm)
   Genes: CICGLJBL_04144 or CICGLJBL_05006 or CICGLJBL_04245

123. 5'-nucleotidase (dIMP) (periplasm) (NTD12pp)
   2'-deoxyinosine 5'-phosphate(2-) + water → 2'-deoxyinosine + hydrogenphosphate  (periplasm)
   Genes: CICGLJBL_04144 or CICGLJBL_05006

124. 2',3'-cyclic-nucleotide phosphodiesterase (AMP) (periplasm) (23PDE7pp), EC 3.1.4.16
   2',3'-cyclic AMP(1-) + water → 3'-AMP(2-) + hydron  (periplasm)
   Genes: CICGLJBL_04843

125. 3'-nucleotidase (AMP) (periplasm) (3NTD7pp), EC 3.1.3.6
   3'-AMP(2-) + water → adenosine + hydrogenphosphate  (periplasm)
   Genes: CICGLJBL_04843 or CICGLJBL_04245

126. 5'-nucleotidase (IMP) (NTD11pp), EC 3.1.3.5, 3.1.3.99
   water + IMP(2-) → inosine + hydrogenphosphate  (periplasm)
   Genes: CICGLJBL_04144 or CICGLJBL_05006

127. 3',5'-cyclic-nucleotide phosphodiesterase (PDE4), EC 3.1.4.17, 3.1.4.35
   3',5'-cyclic GMP(1-) + water → guanosine 5'-monophosphate(2-) + hydron  (cytosol)
   Genes: CICGLJBL_02776

128. linear diguanylate phosphodiesterase (LDGUNPD)
   pGpG(3-) + water → 2 guanosine 5'-monophosphate(2-) + hydron  (cytosol)
   Genes: CICGLJBL_02528